One subsystem of DBVPG1788 (cdanielmachado/yeast_36_strains), a genome-scale metabolic model of Saccharomyces cerevisiae S288C: 11 reactions and 14 genes.
The model file names no subsystems; reactions are grouped by the subsystem or pathway that their identifiers have in BiGG, VMH, KEGG or MetaCyc, so a group may be only a fragment of its pathway.

reaction | equation | compartment | EC | gene rule | PMID
Alanine glyoxylate aminotransferase  irreversible | L-Alanine + Glyoxylate -> Glycine + Pyruvate | cytosol | 2.6.1.44 | AGX1 [YFL030W] | -
Glycine hydroxymethyltransferase, reversible | L-Serine + 5,6,7,8-Tetrahydrofolate <-> Glycine + H2O + 5,10-Methylenetetrahydrofolate | cytosol | 2.1.2.1 | SHM2 [YLR058C] | -
Glycine cleavage complex  lipoamide   mitochondrial | Dihydrolipoamide + NAD+ <-> H+ + Lipoamide + NADH | mitochondria | 1.8.1, 1.8.1.4 | GCV1 [YDR019C] and GCV2 [YMR189W] and GCV3 [YAL044C] and LPD1 [YFL018C] | -
Glycine C-acetyltransferase | L-2-Amino-3-oxobutanoate + CoA -> Acetyl-CoA + Glycine | cytosol | 2.3.1.29, 2.3.1.37 | - | -
Glycine cleavage system  mitochondrial | Glycine + NAD+ + 5,6,7,8-Tetrahydrofolate -> CO2 + 5,10-Methylenetetrahydrofolate + NADH + Ammonium | mitochondria | 1.4.4.2, 1.8.1.4, 2.1.2.10 | GCV3 [YAL044C] and GCV1 [YDR019C] and GCV2 [YMR189W] and LPD1 [YFL018C] | -
Homoserine dehydrogenase  NADH   irreversible | L-Aspartate 4-semialdehyde + H+ + NADH -> L-Homoserine + NAD+ | cytosol | 1.1.1.3 | HOM6 [YJR139C] | -
Phosphoglycerate dehydrogenase | 3-Phospho-D-glycerate + NAD+ -> 3-Phosphohydroxypyruvate + H+ + NADH | cytosol | 1.1.1.95 | SER3 [YER081W] or SER33 [YIL074C] | -
Phosphoserine transaminase | 3-Phosphohydroxypyruvate + L-Glutamate -> 2-Oxoglutarate + O-Phospho-L-serine | cytosol | 2.6.1.52 | SER1 [YOR184W] | -
Phosphoserine phosphatase (L-serine) | H2O + O-Phospho-L-serine -> Phosphate + L-Serine | cytosol | 3.1.3.3 | SER2 [YGR208W] | -
L-serine dehydrogenase | NADP+ + L-Serine <-> 2-Aminomalonate semialdehyde + H+ + NADPH | cytosol | 1.1.1.276 | ORA1 [YMR226C] | -
L-serine deaminase | L-Serine -> Ammonium + Pyruvate | cytosol | 4.3.1.15, 4.3.1.17, 4.3.1.19 | CHA1 [YCL064C] or SDL1 [YIL167W] | -

Genes: AGX1, GCV1, GCV2, GCV3, LPD1, SHM2, HOM6, ORA1, SER3, SER33, SER1, SER2, CHA1, SDL1

Subsystem: Glycine and Serine Metabolism